A KEGG organism pathway
Organism: Cutibacterium acnes hdn-1 (Prokaryotes > Bacteria > Actinomycetota > Cutibacterium)
Genes are placed on KEGG's reference pathway by orthology. The organism may not use every step.
Only part of this genome's gene assignments is listed here.

Genes:
TIA1EST1_06175: UDP-phosphate alpha-N-acetylglucosaminyl 1-phosphate transferase [K02851; EC 2.7.8.33, 2.7.8.35]

This pathway is Exopolysaccharide biosynthesis - Cutibacterium acnes hdn-1.
KEGG pathway pacn00543
Class: Metabolism > Glycan biosynthesis and metabolism

Extracellular polysaccharides or exopolysaccharides (EPS) are diverse macromolecules synthesized by microorganisms and secreted into the surrounding environment. Major parts of biofilms for bacterial communities are formed by exopolysaccharides, such as colonic acid, alginate, Psl polysaccharide, poly-N-acetyl-glucosamine and vibrio polysaccharide. Other examples of EPSs include amylovoran and stewartan in plant-pathogenic bacteria, as well as industrially used xanthan.
